Path2Models BMID000000140850: Phenylalanine, tyrosine and tryptophan biosynthesis
Organism: Sulfolobus islandicus (strain L.D.8.5 / Lassen #2)
30 reactions and 38 genes.
The model assigns no subsystems; reactions are grouped by the KEGG pathway of their KEGG reaction, so a group may be only a fragment of its pathway. Arrows are two-way because the pipeline did not curate directions.

- H2O + D-glyceraldehyde 3-phosphate + L-tryptophan zwitterion <-> L-serine + (1S,2R)-1-C-(indol-3-yl)glycerol 3-phosphate(2-) in the intracellular. L-serine hydro-lyase [adding 1-C-(indol-3-yl)glycerol 3-phosphate; L-tryptophan and glyceraldehyde-3-phosphate-forming] (EC 4.2.1.20), encoded by LD85_1205 or LD85_1443 or LD85_1444.
- indole + D-glyceraldehyde 3-phosphate <-> (1S,2R)-1-C-(indol-3-yl)glycerol 3-phosphate(2-) in the intracellular. (1S,2R)-1-C-(indol-3-yl)glycerol 3-phosphate D-glyceraldehyde-3-phosphate-lyase (EC 4.1.2.8, 4.2.1.20), encoded by LD85_1443 or MetaCyc_GHS5_1423_MONOMER.
- H(+) + 1-(2-carboxylatophenylamino)-1-deoxy-D-ribulose 5-phosphate(3-) <-> CO(2) + H2O + (1S,2R)-1-C-(indol-3-yl)glycerol 3-phosphate(2-) in the intracellular. 1-(2-Carboxyphenylamino)-1-deoxy-D-ribulose-5-phosphate carboxy-lyase(cyclizing) (EC 4.1.1.48), encoded by LD85_1438 or MetaCyc_GHS5_1418_MONOMER.
- H(+) + prephenate <-> CO(2) + H2O + keto-phenylpyruvate in the intracellular. prephenate hydro-lyase (decarboxylating; phenylpyruvate-forming) (EC 1.3.1.12, 4.2.1.51, 4.2.1.91), encoded by LD85_2114 or MetaCyc_GHS5_2116_MONOMER.
- H(+) + L-arogenate(1-) <-> CO(2) + H2O + L-phenylalanine in the intracellular. L-arogenate hydro-lyase (decarboxylating; L-phenylalanine-forming) (EC 4.2.1.51, 4.2.1.91), encoded by LD85_2114.
- prephenate + NAD(+) <-> NADH(2-) + CO(2) + 3-(4-hydroxyphenyl)pyruvate in the intracellular. Prephenate:NAD+ oxidoreductase(decarboxylating) (EC 1.3.1.12, 1.3.1.43, 1.3.1.52), encoded by LD85_2058.
- 2-oxoglutarate + L-tyrosine zwitterion <-> 3-(4-hydroxyphenyl)pyruvate + L-glutamate in the intracellular. L-tyrosine:2-oxoglutarate aminotransferase (EC 2.6.1.1, 2.6.1.5, 2.6.1.57, 2.6.1.9), encoded by LD85_1437 or LD85_1747 or LD85_1914.
- CO(2) + 3-(4-hydroxyphenyl)pyruvate + NADPH <-> NADP(+) + prephenate in the intracellular. Prephenate:NADP+ oxidoreductase(decarboxylating) (EC 1.3.1.13, 1.3.1.43), encoded by LD85_2058.
- H(+) + NADPH + 3-Dehydroshikimate <-> NADP(+) + shikimate in the intracellular. Shikimate:NADP+ 3-oxidoreductase (EC 1.1.1.25, 1.1.1.282), encoded by LD85_2055 or MetaCyc_GHS5_2222_MONOMER or MetaCyc_GHS5_2053_MONOMER.
- H(+) + 3-phosphoshikimate + ADP <-> ATP + shikimate in the intracellular. ATP:shikimate 3-phosphotransferase (EC 2.7.1.71), encoded by LD85_2053 or MetaCyc_GHS5_2051_MONOMER.
- 3-Dehydroshikimate + pyrroloquinoline quinol(3-) <-> pyrroloquinoline quinone + shikimate in the intracellular. Shikimate:pyrroloquinoline-quinone 3-oxidoreductase (EC 1.1.5.8, 1.1.99.25), encoded by LD85_2055.
- H(+) + NADH(2-) + 3-Dehydroshikimate <-> shikimate + NAD(+) in the intracellular. shikimate:NAD+ 3-oxidoreductase (EC 1.1.1.-, 1.1.1.25, 1.1.1.282), encoded by LD85_2055.
- H2O + NAD(+) + L-phenylalanine <-> H(+) + NADH(2-) + NH4(+) + keto-phenylpyruvate in the intracellular. L-phenylalanine:NAD+ oxidoreductase (deaminating) (EC 1.4.1.20, 1.4.1.9), encoded by LD85_1437 or LD85_1747 or LD85_1914.
- H(+) + NADH(2-) + (-)-3-dehydroquinate <-> (-)-quinate + NAD(+) in the intracellular. L-quinate:NAD+ 3-oxidoreductase (EC 1.1.1.24, 1.1.1.282), encoded by MetaCyc_GHS5_2222_MONOMER.
- H(+) + anthranilate + H2O + pyruvate <-> NH4(+) + chorismate(2-) in the intracellular. chorismate pyruvate-lyase (amino-accepting; anthranilate-forming) (EC 4.1.3.27), encoded by LD85_1439 or LD85_1440.
- chorismate(2-) + phosphate <-> 5-O-(1-carboxylatovinyl)-3-phosphonatoshikimate in the intracellular. 5-O-(1-Carboxyvinyl)-3-phosphoshikimate phosphate-lyase (chorismate-forming) (EC 4.2.3.5), encoded by LD85_2054 or MetaCyc_GHS5_2052_MONOMER.
- 3-phosphoshikimate + phosphoenolpyruvate <-> 5-O-(1-carboxylatovinyl)-3-phosphonatoshikimate + phosphate in the intracellular. Phosphoenolpyruvate:3-phosphoshikimate 5-O-(1-carboxyvinyl)-transferase (EC 2.5.1.19), encoded by LD85_2052 or MetaCyc_GHS5_2050_MONOMER.
- H(+) + anthranilate + pyruvate + L-glutamate <-> chorismate(2-) + L-glutamine zwitterion in the intracellular. Chorismate pyruvate-lyase (amino-accepting) (EC 4.1.3.27), encoded by LD85_1439 or LD85_1440 or MetaCyc_GHS5_1419_MONOMER or MetaCyc_GHS5_1420_MONOMER.
- chorismate(2-) <-> prephenate in the intracellular. Chorismate pyruvatemutase (EC 5.4.99.5), encoded by LD85_2058 or MetaCyc_GHS5_2056_MONOMER.
- H2O + dioxygen + L-phenylalanine <-> NH4(+) + keto-phenylpyruvate + hydrogen peroxide in the intracellular. L-Phenylalanine:oxygen oxidoreductase (deaminating) (EC 1.4.3.2), encoded by LD85_1437 or LD85_1747 or LD85_1914.
- H(+) + H2O + dioxygen + L-tyrosine zwitterion <-> H(+) + NH4(+) + 3-(4-hydroxyphenyl)pyruvate + hydrogen peroxide in the intracellular. L-Tyrosine:oxygen oxidoreductase (deaminating) (EC 1.4.3.2), encoded by LD85_1437 or LD85_1747 or LD85_1914.
- pyruvate + L-tyrosine zwitterion <-> 3-(4-hydroxyphenyl)pyruvate + L-alanine zwitterion in the intracellular. L-tyrosine:pyruvate aminotransferase (EC 2.6.1.58), encoded by LD85_1437 or LD85_1747 or LD85_1914.
- pyruvate + L-phenylalanine <-> keto-phenylpyruvate + L-alanine zwitterion in the intracellular. L-phenylalanine:pyruvate aminotransferase (EC 2.6.1.58), encoded by LD85_1437 or LD85_1747 or LD85_1914.
- 2-oxoglutarate + L-phenylalanine <-> keto-phenylpyruvate + L-glutamate in the intracellular. L-Phenylalanine:2-oxoglutarate aminotransferase (EC 2.6.1.1, 2.6.1.24, 2.6.1.42, 2.6.1.5, 2.6.1.57, 2.6.1.58, 2.6.1.60, 2.6.1.7, 2.6.1.9), encoded by LD85_1747 or LD85_1914 or LD85_1437.
- H2O + L-tryptophan zwitterion <-> indole + L-serine in the intracellular. L-serine hydro-lyase (adding indole; L-tryptophan-forming) (EC 4.2.1.122, 4.2.1.20), encoded by LD85_1205 or LD85_1444 or LD85_1443 or MetaCyc_GHS5_1424_MONOMER.
- H2O + D-erythrose 4-phosphate(2-) + phosphoenolpyruvate <-> 7-phospho-2-dehydro-3-deoxy-D-arabino-heptonate + phosphate in the intracellular. Phosphoenolpyruvate:D-erythrose-4-phosphate C-(1-carboxyvinyl)transferase (phosphate hydrolysing, 2-carboxy-2-oxoethyl-forming) (EC 2.5.1.54, 4.1.2.15), encoded by LD85_2057 or MetaCyc_GHS5_2055_MONOMER.
- (-)-3-dehydroquinate + phosphate <-> 7-phospho-2-dehydro-3-deoxy-D-arabino-heptonate in the intracellular. 2-Dehydro-3-deoxy-D-arabino-heptonate 7-phosphate phosphate-lyase (cyclyzing) (EC 4.2.3.4, 4.6.1.3), encoded by LD85_2056 or MetaCyc_GHS5_1570_MONOMER or MetaCyc_GHS5_2054_MONOMER.
- anthranilate + 5-phosphoribosyl diphosphate <-> diphosphate(3-) + N-(5-phosphonato-beta-D-ribosyl)anthranilate in the intracellular. N-(5-Phospho-D-ribosyl)anthranilate:pyrophosphate phosphoribosyl-transferase (EC 2.4.2.18), encoded by LD85_1442 or MetaCyc_GHS5_1422_MONOMER.
- N-(5-phosphonato-beta-D-ribosyl)anthranilate <-> 1-(2-carboxylatophenylamino)-1-deoxy-D-ribulose 5-phosphate(3-) in the intracellular. N-(5-Phospho-beta-D-ribosyl)anthranilate ketol-isomerase (EC 5.3.1.24), encoded by LD85_1441 or MetaCyc_GHS5_1421_MONOMER.
- H2O + 3-Dehydroshikimate <-> (-)-3-dehydroquinate in the intracellular. 3-Dehydroquinate hydro-lyase (EC 4.2.1.10), encoded by LD85_2051 or MetaCyc_GHS5_2049_MONOMER.

Genes: LD85_1205, LD85_1443, LD85_1444, LD85_1437, LD85_1747, LD85_1914, LD85_2057, MetaCyc_GHS5_2055_MONOMER, LD85_2054, MetaCyc_GHS5_2052_MONOMER, MetaCyc_GHS5_1423_MONOMER, MetaCyc_GHS5_1424_MONOMER, LD85_1438, MetaCyc_GHS5_1418_MONOMER, LD85_1441, MetaCyc_GHS5_1421_MONOMER, LD85_1442, MetaCyc_GHS5_1422_MONOMER, LD85_1439, LD85_1440, MetaCyc_GHS5_1419_MONOMER, MetaCyc_GHS5_1420_MONOMER, LD85_2058, MetaCyc_GHS5_2056_MONOMER, LD85_2114, MetaCyc_GHS5_2116_MONOMER, LD85_2052, MetaCyc_GHS5_2050_MONOMER, LD85_2053, MetaCyc_GHS5_2051_MONOMER, LD85_2055, MetaCyc_GHS5_2222_MONOMER, MetaCyc_GHS5_2053_MONOMER, LD85_2051, MetaCyc_GHS5_2049_MONOMER, LD85_2056, MetaCyc_GHS5_1570_MONOMER, MetaCyc_GHS5_2054_MONOMER